# Biosynthesis of amino acids - Mycobacterium tuberculosis EAI5
KEGG pathway mtx01230
Organism: Mycobacterium tuberculosis EAI5 (Prokaryotes > Bacteria > Actinomycetota > Mycobacterium)
Projected from a reference pathway through KEGG orthologs, so not all of it need apply to this organism.
Class: Pathway map

This map presents a modular architecture of the biosynthesis pathways of twenty amino acids, which may be viewed as consisting of the core part and its extensions. The core part is the KEGG module for conversion of three-carbon compounds from glyceraldehyde-3P to pyruvate, together with the pathways around serine and glycine. This KEGG module is the most conserved one in the KEGG MODULE database and is found in almost all the completely sequenced genomes. The extensions are the pathways containing the reaction modules RM001, RM033, RM032, and RM002 for biosynthesis of branched-chain amino acids (left) and basic amino acids (bottom), and the pathways for biosynthesis of histidine and aromatic amino acids (top right). It is interesting to note that the so-called essential amino acids that cannot be synthesized in human and other organisms generally appear in these extensions. Furthermore, the bottom extension of basic amino acids appears to be most divergent containing multiple pathways for lysine biosynthesis and multiple gene sets for arginine biosynthesis.

Valine/isoleucine biosynthesis, pyruvate => valine / 2-oxobutanoate => isoleucine (module M00019, complete in this genome)
(1) Pyruvate => (S)-2-Acetolactate. (S)-2-Acetolactate + CO2 <=> 2 Pyruvate (R00226, EC 2.2.1.6). Catalysed by acetolactate synthase I/II/III large subunit: M943_15490, M943_17860, M943_18045; acetolactate synthase I/III small subunit: M943_15485.
(2) (S)-2-Acetolactate <=> 3-Hydroxy-3-methyl-2-oxobutanoic acid (R05071, EC 1.1.1.86). Catalysed by ketol-acid reductoisomerase: M943_15480.
(3) 3-Hydroxy-3-methyl-2-oxobutanoic acid => (R)-2,3-Dihydroxy-3-methylbutanoate. (R)-2,3-Dihydroxy-3-methylbutanoate + NADP+ <=> 3-Hydroxy-3-methyl-2-oxobutanoic acid + NADPH + H+ (R04440, EC 1.1.1.86). Catalysed by ketol-acid reductoisomerase: M943_15480.
Alternative to steps 2-3: (S)-2-Acetolactate => (R)-2,3-Dihydroxy-3-methylbutanoate. (R)-2,3-Dihydroxy-3-methylbutanoate + NADP+ <=> (S)-2-Acetolactate + NADPH + H+ (R04439, EC 1.1.1.86). Catalysed by ketol-acid reductoisomerase: M943_15480.
(4) (R)-2,3-Dihydroxy-3-methylbutanoate => 3-Methyl-2-oxobutanoic acid. (R)-2,3-Dihydroxy-3-methylbutanoate <=> 3-Methyl-2-oxobutanoic acid + H2O (R04441, EC 4.2.1.9). Catalysed by dihydroxy-acid dehydratase: M943_01025.
(5) 3-Methyl-2-oxobutanoic acid <=> L-Valine. L-Valine + 2-Oxoglutarate <=> 3-Methyl-2-oxobutanoic acid + L-Glutamate (R01214, EC 2.6.1.42). Catalysed by branched-chain amino acid aminotransferase: M943_11435.
(6) New starting compound: 2-Oxobutanoate => (S)-2-Aceto-2-hydroxybutanoate. Pyruvate + 2-Oxobutanoate <=> (S)-2-Aceto-2-hydroxybutanoate + CO2 (R08648, EC 2.2.1.6). Catalysed by acetolactate synthase I/II/III large subunit: M943_15490, M943_17860, M943_18045; acetolactate synthase I/III small subunit: M943_15485.
(7) (S)-2-Aceto-2-hydroxybutanoate <=> (R)-3-Hydroxy-3-methyl-2-oxopentanoate (R05069, EC 1.1.1.86). Catalysed by ketol-acid reductoisomerase: M943_15480.
(8) (R)-3-Hydroxy-3-methyl-2-oxopentanoate => (R)-2,3-Dihydroxy-3-methylpentanoate. (R)-2,3-Dihydroxy-3-methylpentanoate + NADP+ <=> (R)-3-Hydroxy-3-methyl-2-oxopentanoate + NADPH + H+ (R05068, EC 1.1.1.86). Catalysed by ketol-acid reductoisomerase: M943_15480.
(9) (R)-2,3-Dihydroxy-3-methylpentanoate => (S)-3-Methyl-2-oxopentanoic acid. (R)-2,3-Dihydroxy-3-methylpentanoate <=> (S)-3-Methyl-2-oxopentanoic acid + H2O (R05070, EC 4.2.1.9). Catalysed by dihydroxy-acid dehydratase: M943_01025.
(10) (S)-3-Methyl-2-oxopentanoic acid <=> L-Isoleucine. L-Isoleucine + 2-Oxoglutarate <=> (S)-3-Methyl-2-oxopentanoic acid + L-Glutamate (R02199, EC 2.6.1.42). Catalysed by branched-chain amino acid aminotransferase: M943_11435.

Lysine biosynthesis, succinyl-DAP pathway, aspartate => lysine (module M00016, complete in this genome)
(1) L-Aspartate => 4-Phospho-L-aspartate. ATP + L-Aspartate <=> ADP + 4-Phospho-L-aspartate (R00480, EC 2.7.2.4). Catalysed by aspartate kinase: M943_19060.
(2) 4-Phospho-L-aspartate => L-Aspartate 4-semialdehyde. L-Aspartate 4-semialdehyde + Orthophosphate + NADP+ <=> 4-Phospho-L-aspartate + NADPH + H+ (R02291, EC 1.2.1.11). Catalysed by aspartate-semialdehyde dehydrogenase: M943_19055.
(3) L-Aspartate 4-semialdehyde => (2S,4S)-4-Hydroxy-2,3,4,5-tetrahydrodipicolinate. L-Aspartate 4-semialdehyde + Pyruvate <=> (2S,4S)-4-Hydroxy-2,3,4,5-tetrahydrodipicolinate + H2O (R10147, EC 4.3.3.7). Catalysed by 4-hydroxy-tetrahydrodipicolinate synthase: M943_14225.
(4) (2S,4S)-4-Hydroxy-2,3,4,5-tetrahydrodipicolinate => 2,3,4,5-Tetrahydrodipicolinate. 2,3,4,5-Tetrahydrodipicolinate + NAD+ + H2O <=> (2S,4S)-4-Hydroxy-2,3,4,5-tetrahydrodipicolinate + NADH + H+ (R04198, EC 1.17.1.8). Catalysed by 4-hydroxy-tetrahydrodipicolinate reductase: M943_14325. Alternatively: 2,3,4,5-Tetrahydrodipicolinate + NADP+ + H2O <=> (2S,4S)-4-Hydroxy-2,3,4,5-tetrahydrodipicolinate + NADPH + H+ (R04199, EC 1.17.1.8). Catalysed by 4-hydroxy-tetrahydrodipicolinate reductase: M943_14325.
(5) 2,3,4,5-Tetrahydrodipicolinate => N-Succinyl-2-L-amino-6-oxoheptanedioate. Succinyl-CoA + 2,3,4,5-Tetrahydrodipicolinate + H2O <=> CoA + N-Succinyl-2-L-amino-6-oxoheptanedioate (R04365, EC 2.3.1.117). Catalysed by 2,3,4,5-tetrahydropyridine-2,6-dicarboxylate N-succinyltransferase: M943_06285.
(6) N-Succinyl-2-L-amino-6-oxoheptanedioate => N-Succinyl-LL-2,6-diaminoheptanedioate. N-Succinyl-LL-2,6-diaminoheptanedioate + 2-Oxoglutarate <=> N-Succinyl-2-L-amino-6-oxoheptanedioate + L-Glutamate (R04475, EC 2.6.1.17). Catalysed by acetylornithine/N-succinyldiaminopimelate aminotransferase: M943_08635; N-succinyldiaminopimelate aminotransferase: M943_04495.
(7) N-Succinyl-LL-2,6-diaminoheptanedioate => LL-2,6-Diaminoheptanedioate. N-Succinyl-LL-2,6-diaminoheptanedioate + H2O <=> Succinate + LL-2,6-Diaminoheptanedioate (R02734, EC 3.5.1.18). Catalysed by succinyl-diaminopimelate desuccinylase: M943_06290.
(8) LL-2,6-Diaminoheptanedioate <=> meso-2,6-Diaminoheptanedioate (R02735, EC 5.1.1.7). Catalysed by diaminopimelate epimerase: M943_14080.
(9) meso-2,6-Diaminoheptanedioate => L-Lysine. meso-2,6-Diaminoheptanedioate <=> L-Lysine + CO2 (R00451, EC 4.1.1.20). Catalysed by diaminopimelate decarboxylase: M943_06760.

Methionine biosynthesis, aspartate => homoserine => methionine (module M00017, complete in this genome)
(1) L-Aspartate => 4-Phospho-L-aspartate. Reaction R00480 (M943_19060), as in step 1 of module M00016.
(2) 4-Phospho-L-aspartate => L-Aspartate 4-semialdehyde. Reaction R02291 (M943_19055), as in step 2 of module M00016.
(3) L-Aspartate 4-semialdehyde => L-Homoserine. L-Homoserine + NAD+ <=> L-Aspartate 4-semialdehyde + NADH + H+ (R01773, EC 1.1.1.3). Catalysed by homoserine dehydrogenase: M943_06765. Alternatively: L-Homoserine + NADP+ <=> L-Aspartate 4-semialdehyde + NADPH + H+ (R01775, EC 1.1.1.3). Catalysed by homoserine dehydrogenase: M943_06765.
(4) L-Homoserine => O-Succinyl-L-homoserine. Succinyl-CoA + L-Homoserine <=> CoA + O-Succinyl-L-homoserine (R01777, EC 2.3.1.46). Catalysed by homoserine O-acetyltransferase/O-succinyltransferase: M943_17255.
(5) O-Succinyl-L-homoserine => L-Cystathionine. O-Succinyl-L-homoserine + L-Cysteine <=> L-Cystathionine + Succinate (R03260, EC 2.5.1.48). Catalysed by cystathionine gamma-synthase: M943_05685.
(6) From the product of step 3: L-Homoserine => O-Phospho-L-homoserine. ATP + L-Homoserine <=> ADP + O-Phospho-L-homoserine (R01771, EC 2.7.1.39). Catalysed by homoserine kinase: M943_06780.
(7) O-Phospho-L-homoserine => L-Cystathionine. Reaction R13363. No gene is listed for this step.
(8) L-Cystathionine => L-Homocysteine. L-Cystathionine + H2O <=> L-Homocysteine + Ammonia + Pyruvate (R01286, EC 4.4.1.13). Catalysed by cysteine-S-conjugate beta-lyase: M943_00435, M943_11845.
(9) L-Homocysteine => L-Methionine. 5-Methyltetrahydrofolate + L-Homocysteine <=> Tetrahydrofolate + L-Methionine (R00946, EC 2.1.1.13). Catalysed by 5-methyltetrahydrofolate--homocysteine methyltransferase: M943_10980. Alternatively: 5-Methyltetrahydropteroyltri-L-glutamate + L-Homocysteine <=> Tetrahydropteroyltri-L-glutamate + L-Methionine (R04405, EC 2.1.1.14). Catalysed by 5-methyltetrahydropteroyltriglutamate--homocysteine methyltransferase: M943_05940.

Histidine biosynthesis, PRPP => histidine (module M00026, complete in this genome)
(1) 5-Phospho-alpha-D-ribose 1-diphosphate => 1-(5-Phospho-D-ribosyl)-ATP. 1-(5-Phospho-D-ribosyl)-ATP + Diphosphate <=> ATP + 5-Phospho-alpha-D-ribose 1-diphosphate (R01071, EC 2.4.2.17). Catalysed by ATP phosphoribosyltransferase: M943_10970.
(2) 1-(5-Phospho-D-ribosyl)-ATP => Phosphoribosyl-AMP. 1-(5-Phospho-D-ribosyl)-ATP + H2O <=> Phosphoribosyl-AMP + Diphosphate (R04035, EC 3.6.1.31). Catalysed by phosphoribosyl-ATP pyrophosphohydrolase: hisE (M943_10975).
(3) Phosphoribosyl-AMP => 5-(5-Phospho-D-ribosylaminoformimino)-1-(5-phosphoribosyl)-imidazole-4-carboxamide. Phosphoribosyl-AMP + H2O <=> 5-(5-Phospho-D-ribosylaminoformimino)-1-(5-phosphoribosyl)-imidazole-4-carboxamide (R04037, EC 3.5.4.19). Catalysed by phosphoribosyl-AMP cyclohydrolase: M943_08370.
(4) 5-(5-Phospho-D-ribosylaminoformimino)-1-(5-phosphoribosyl)-imidazole-4-carboxamide <=> N-(5'-Phospho-D-1'-ribulosylformimino)-5-amino-1-(5''-phospho-D-ribosyl)-4-imidazolecarboxamide (R04640, EC 5.3.1.16). Catalysed by phosphoribosyl isomerase A: M943_08355.
(5) N-(5'-Phospho-D-1'-ribulosylformimino)-5-amino-1-(5''-phospho-D-ribosyl)-4-imidazolecarboxamide => D-erythro-1-(Imidazol-4-yl)glycerol 3-phosphate. N-(5'-Phospho-D-1'-ribulosylformimino)-5-amino-1-(5''-phospho-D-ribosyl)-4-imidazolecarboxamide + L-Glutamine <=> D-erythro-1-(Imidazol-4-yl)glycerol 3-phosphate + 1-(5'-Phosphoribosyl)-5-amino-4-imidazolecarboxamide + L-Glutamate (R04558, EC 4.3.2.10). Catalysed by imidazole glycerol-phosphate synthase subunit HisF: M943_08365; imidazole glycerol-phosphate synthase subunit HisH: M943_08350.
(6) D-erythro-1-(Imidazol-4-yl)glycerol 3-phosphate => 3-(Imidazol-4-yl)-2-oxopropyl phosphate. D-erythro-1-(Imidazol-4-yl)glycerol 3-phosphate <=> 3-(Imidazol-4-yl)-2-oxopropyl phosphate + H2O (R03457, EC 4.2.1.19). Catalysed by imidazoleglycerol-phosphate dehydratase: M943_08345.
(7) 3-(Imidazol-4-yl)-2-oxopropyl phosphate => L-Histidinol phosphate. L-Histidinol phosphate + 2-Oxoglutarate <=> 3-(Imidazol-4-yl)-2-oxopropyl phosphate + L-Glutamate (R03243, EC 2.6.1.9). Catalysed by histidinol-phosphate aminotransferase: M943_08340, M943_11550, M943_19385.
(8) L-Histidinol phosphate => L-Histidinol. L-Histidinol phosphate + H2O <=> L-Histidinol + Orthophosphate (R03013, EC 3.1.3.15). Catalysed by histidinol-phosphatase: M943_16195.
(9) L-Histidinol => L-Histidinal. L-Histidinol + NAD+ <=> L-Histidinal + NADH + H+ (R03012, EC 1.1.1.23). Catalysed by histidinol dehydrogenase: M943_08335.
(10) L-Histidinal => L-Histidine. L-Histidinal + H2O + NAD+ <=> L-Histidine + NADH + H+ (R01163, EC 1.1.1.23). Catalysed by histidinol dehydrogenase: M943_08335.

Glycolysis, core module involving three-carbon compounds (module M00002, complete in this genome)
(1) Glycerone phosphate <=> D-Glyceraldehyde 3-phosphate. D-Glyceraldehyde 3-phosphate <=> Glycerone phosphate (R01015, EC 5.3.1.1). Catalysed by triosephosphate isomerase (TIM): M943_07520.
(2) D-Glyceraldehyde 3-phosphate <=> 3-Phospho-D-glyceroyl phosphate. D-Glyceraldehyde 3-phosphate + Orthophosphate + NAD+ <=> 3-Phospho-D-glyceroyl phosphate + NADH + H+ (R01061, EC 1.2.1.12). Catalysed by glyceraldehyde 3-phosphate dehydrogenase (phosphorylating): gapA (M943_07510).
(3) 3-Phospho-D-glyceroyl phosphate <=> 3-Phospho-D-glycerate. ATP + 3-Phospho-D-glycerate <=> ADP + 3-Phospho-D-glyceroyl phosphate (R01512, EC 2.7.2.3). Catalysed by phosphoglycerate kinase: pgk (M943_07515).
(4) 3-Phospho-D-glycerate <=> 2-Phospho-D-glycerate. 2-Phospho-D-glycerate <=> 3-Phospho-D-glycerate (R01518, EC 5.4.2.11). Catalysed by 2,3-bisphosphoglycerate-dependent phosphoglycerate mutase: gpmA (M943_02540).
(5) 2-Phospho-D-glycerate <=> Phosphoenolpyruvate. 2-Phospho-D-glycerate <=> Phosphoenolpyruvate + H2O (R00658, EC 4.2.1.11). Catalysed by enolase 1/2/3: eno (M943_05380).
(6) Phosphoenolpyruvate => Pyruvate. ATP + Pyruvate <=> ADP + Phosphoenolpyruvate (R00200, EC 2.7.1.40). Catalysed by pyruvate kinase: M943_08430.

Ornithine biosynthesis, glutamate => ornithine (module M00028, complete in this genome)
(1) L-Glutamate => N-Acetyl-L-glutamate. Acetyl-CoA + L-Glutamate <=> CoA + N-Acetyl-L-glutamate (R00259, EC 2.3.1.1). Catalysed by amino-acid N-acetyltransferase: M943_14195; glutamate N-acetyltransferase / amino-acid N-acetyltransferase: M943_08625; N-acetylglutamate synthase: M943_02220.
(2) N-Acetyl-L-glutamate => N-Acetyl-L-glutamate 5-phosphate. ATP + N-Acetyl-L-glutamate <=> ADP + N-Acetyl-L-glutamate 5-phosphate (R02649, EC 2.7.2.8). Catalysed by acetylglutamate kinase: M943_08630.
(3) N-Acetyl-L-glutamate 5-phosphate => N-Acetyl-L-glutamate 5-semialdehyde. N-Acetyl-L-glutamate 5-semialdehyde + Orthophosphate + NADP+ <=> N-Acetyl-L-glutamate 5-phosphate + NADPH + H+ (R03443, EC 1.2.1.38). Catalysed by N-acetyl-gamma-glutamyl-phosphate reductase: M943_08620.
(4) N-Acetyl-L-glutamate 5-semialdehyde => N-Acetylornithine. N-Acetylornithine + 2-Oxoglutarate <=> N-Acetyl-L-glutamate 5-semialdehyde + L-Glutamate (R02283, EC 2.6.1.11). Catalysed by acetylornithine/N-succinyldiaminopimelate aminotransferase: M943_08635.
(5) N-Acetylornithine => L-Ornithine. N-Acetylornithine + L-Glutamate <=> L-Ornithine + N-Acetyl-L-glutamate (R02282, EC 2.3.1.35). Catalysed by glutamate N-acetyltransferase / amino-acid N-acetyltransferase: M943_08625.

Pentose phosphate pathway, non-oxidative phase, fructose-6P => ribose-5P (module M00007, complete in this genome)
(1) D-Fructose 6-phosphate + D-Glyceraldehyde 3-phosphate <=> D-Erythrose 4-phosphate + D-Xylulose 5-phosphate (R01067, EC 2.2.1.1). Catalysed by transketolase: M943_07595.
(2) D-Erythrose 4-phosphate + D-Fructose 6-phosphate <=> Sedoheptulose 7-phosphate + D-Glyceraldehyde 3-phosphate. Sedoheptulose 7-phosphate + D-Glyceraldehyde 3-phosphate <=> D-Erythrose 4-phosphate + D-Fructose 6-phosphate (R08575, EC 2.2.1.2). Catalysed by transaldolase: M943_07590.
(3) Sedoheptulose 7-phosphate + D-Glyceraldehyde 3-phosphate <=> D-Ribose 5-phosphate + D-Xylulose 5-phosphate (R01641, EC 2.2.1.1). Catalysed by transketolase: M943_07595.
(4) D-Xylulose 5-phosphate <=> D-Ribulose 5-phosphate. D-Ribulose 5-phosphate <=> D-Xylulose 5-phosphate (R01529, EC 5.1.3.1). Catalysed by ribulose-phosphate 3-epimerase: M943_07385.
(5) D-Ribulose 5-phosphate <=> D-Ribose 5-phosphate. D-Ribose 5-phosphate <=> D-Ribulose 5-phosphate (R01056, EC 5.3.1.6). Catalysed by ribose 5-phosphate isomerase B: M943_12740.

Serine biosynthesis, glycerate-3P => serine (module M00020, complete in this genome)
(1) 3-Phospho-D-glycerate <=> 3-Phosphonooxypyruvate. 3-Phospho-D-glycerate + NAD+ <=> 3-Phosphonooxypyruvate + NADH + H+ (R01513, EC 1.1.1.95). Catalysed by D-3-phosphoglycerate dehydrogenase / 2-oxoglutarate reductase: M943_03790, M943_15440.
(2) 3-Phosphonooxypyruvate <=> O-Phospho-L-serine. O-Phospho-L-serine + 2-Oxoglutarate <=> 3-Phosphonooxypyruvate + L-Glutamate (R04173, EC 2.6.1.52). Catalysed by phosphoserine aminotransferase: M943_04615.
(3) O-Phospho-L-serine => L-Serine. O-Phospho-L-serine + H2O <=> L-Serine + Orthophosphate (R00582, EC 3.1.3.3). Catalysed by phosphoserine phosphatase: M943_15700.

Citrate cycle, first carbon oxidation, oxaloacetate => 2-oxoglutarate (module M00010, complete in this genome)
(1) Oxaloacetate + Acetyl-CoA => Citrate. Citrate + CoA <=> Acetyl-CoA + H2O + Oxaloacetate (R00351, EC 2.3.3.1). Catalysed by citrate synthase: M943_04645, gltA (M943_04685), M943_05930.
(2) Citrate => Isocitrate. Citrate <=> cis-Aconitate + H2O (R01325, EC 4.2.1.3). Catalysed by aconitate hydratase: M943_07735. Then: Isocitrate <=> cis-Aconitate + H2O (R01900, EC 4.2.1.3). Catalysed by aconitate hydratase: M943_07735. Alternatively: Citrate <=> Isocitrate (R01324, EC 4.2.1.3). Catalysed by aconitate hydratase: M943_07735.
(3) Isocitrate => 2-Oxoglutarate. Isocitrate + NADP+ <=> Oxalosuccinate + NADPH + H+ (R01899, EC 1.1.1.42). Catalysed by isocitrate dehydrogenase: M943_00370, M943_17245. Then: Oxalosuccinate <=> 2-Oxoglutarate + CO2 (R00268, EC 1.1.1.42). Catalysed by isocitrate dehydrogenase: M943_00370, M943_17245. Alternatively: Isocitrate + NADP+ <=> 2-Oxoglutarate + CO2 + NADPH + H+ (R00267, EC 1.1.1.42). Catalysed by isocitrate dehydrogenase: M943_00370, M943_17245.

Proline biosynthesis, glutamate => proline (module M00015, complete in this genome)
(1) L-Glutamate => L-Glutamyl 5-phosphate. ATP + L-Glutamate <=> ADP + L-Glutamyl 5-phosphate (R00239, EC 2.7.2.11). Catalysed by glutamate 5-kinase: M943_12610.
(2) L-Glutamyl 5-phosphate => L-Glutamate 5-semialdehyde. L-Glutamate 5-semialdehyde + Orthophosphate + NADP+ <=> L-Glutamyl 5-phosphate + NADPH + H+ (R03313, EC 1.2.1.41). Catalysed by glutamate-5-semialdehyde dehydrogenase: M943_12545.
(3) L-Glutamate 5-semialdehyde => (S)-1-Pyrroline-5-carboxylate. L-Glutamate 5-semialdehyde <=> (S)-1-Pyrroline-5-carboxylate + H2O (R03314). Non-enzymatic.
(4) (S)-1-Pyrroline-5-carboxylate => L-Proline. L-Proline + NADP+ <=> (S)-1-Pyrroline-5-carboxylate + NADPH + H+ (R01251, EC 1.5.1.2). Catalysed by pyrroline-5-carboxylate reductase: M943_02600.

Arginine biosynthesis, ornithine => arginine (module M00844, complete in this genome)
(1) Carbamoyl phosphate + L-Ornithine => L-Citrulline. Carbamoyl phosphate + L-Ornithine <=> Orthophosphate + L-Citrulline (R01398, EC 2.1.3.3). Catalysed by ornithine carbamoyltransferase: M943_08640.
(2) L-Citrulline + L-Aspartate => N-(L-Arginino)succinate. ATP + L-Citrulline + L-Aspartate <=> AMP + Diphosphate + N-(L-Arginino)succinate (R01954, EC 6.3.4.5). Catalysed by argininosuccinate synthase: M943_08650.
(3) N-(L-Arginino)succinate => L-Arginine + Fumarate. N-(L-Arginino)succinate <=> Fumarate + L-Arginine (R01086, EC 4.3.2.1). Catalysed by argininosuccinate lyase: M943_08655.

Cysteine biosynthesis, serine => cysteine (module M00021, complete in this genome)
(1) L-Serine => O-Acetyl-L-serine. L-Serine + Acetyl-CoA <=> O-Acetyl-L-serine + CoA (R00586, EC 2.3.1.30). Catalysed by serine O-acetyltransferase: M943_12070.
(2) O-Acetyl-L-serine + Hydrogen sulfide => L-Cysteine. O-Acetyl-L-serine + Hydrogen sulfide <=> L-Cysteine + Acetate (R00897, EC 2.5.1.47). Catalysed by cysteine synthase: M943_12065, M943_18920.

Shikimate pathway, phosphoenolpyruvate + erythrose-4P => chorismate (module M00022, partly present)
(1) Phosphoenolpyruvate + D-Erythrose 4-phosphate => 2-Dehydro-3-deoxy-D-arabino-heptonate 7-phosphate. Phosphoenolpyruvate + D-Erythrose 4-phosphate + H2O <=> 2-Dehydro-3-deoxy-D-arabino-heptonate 7-phosphate + Orthophosphate (R01826, EC 2.5.1.54). Catalysed by 3-deoxy-7-phosphoheptulonate synthase: M943_11265.
(2) 2-Dehydro-3-deoxy-D-arabino-heptonate 7-phosphate => 3-Dehydroquinate. 2-Dehydro-3-deoxy-D-arabino-heptonate 7-phosphate <=> 3-Dehydroquinate + Orthophosphate (R03083, EC 4.2.3.4). Catalysed by 3-dehydroquinate synthase: M943_13120.
(3) 3-Dehydroquinate => 3-Dehydroshikimate. 3-Dehydroquinate <=> 3-Dehydroshikimate + H2O (R03084, EC 4.2.1.10). Catalysed by 3-dehydroquinate dehydratase II: M943_13115.
(4) 3-Dehydroshikimate => Shikimate. Reaction R02413. No gene is listed for this step.
(5) Shikimate => Shikimate 3-phosphate. ATP + Shikimate <=> ADP + Shikimate 3-phosphate (R02412, EC 2.7.1.71). Catalysed by shikimate kinase: M943_13125.
(6) Shikimate 3-phosphate => 5-O-(1-Carboxyvinyl)-3-phosphoshikimate. Phosphoenolpyruvate + Shikimate 3-phosphate <=> Orthophosphate + 5-O-(1-Carboxyvinyl)-3-phosphoshikimate (R03460, EC 2.5.1.19). Catalysed by 3-phosphoshikimate 1-carboxyvinyltransferase: M943_16680.
(7) 5-O-(1-Carboxyvinyl)-3-phosphoshikimate => Chorismate. 5-O-(1-Carboxyvinyl)-3-phosphoshikimate <=> Chorismate + Orthophosphate (R01714, EC 4.2.3.5). Catalysed by chorismate synthase: M943_13130.

Tryptophan biosynthesis, chorismate => tryptophan (module M00023, partly present)
(1) Chorismate => Anthranilate. Chorismate + Ammonia <=> Anthranilate + Pyruvate + H2O (R00985, EC 4.1.3.27). Catalysed by anthranilate synthase component I: M943_08385. Alternatively: Chorismate + L-Glutamine <=> Anthranilate + Pyruvate + L-Glutamate (R00986, EC 4.1.3.27). Catalysed by anthranilate synthase component I: M943_08385.
(2) Anthranilate => N-(5-Phospho-D-ribosyl)anthranilate. Reaction R01073. No gene is listed for this step.
(3) N-(5-Phospho-D-ribosyl)anthranilate <=> 1-(2-Carboxyphenylamino)-1-deoxy-D-ribulose 5-phosphate (R03509, EC 5.3.1.24). Catalysed by phosphoribosyl isomerase A: M943_08355.
(4) 1-(2-Carboxyphenylamino)-1-deoxy-D-ribulose 5-phosphate => Indoleglycerol phosphate. 1-(2-Carboxyphenylamino)-1-deoxy-D-ribulose 5-phosphate <=> Indoleglycerol phosphate + CO2 + H2O (R03508, EC 4.1.1.48). Catalysed by indole-3-glycerol phosphate synthase: M943_08395.
(5) Indoleglycerol phosphate => L-Tryptophan. L-Serine + Indoleglycerol phosphate <=> L-Tryptophan + D-Glyceraldehyde 3-phosphate + H2O (R02722, EC 4.2.1.20). Catalysed by tryptophan synthase alpha chain: M943_08405; tryptophan synthase beta chain: M943_08400.

Phenylalanine biosynthesis, chorismate => phenylpyruvate => phenylalanine (module M00024, partly present)
(1) Chorismate <=> Prephenate (R01715, EC 5.4.99.5). Catalysed by chorismate mutase: M943_04970, M943_09790.
(2) Prephenate => Phenylpyruvate. Prephenate <=> Phenylpyruvate + H2O + CO2 (R01373, EC 4.2.1.51). Catalysed by prephenate dehydratase: M943_19705.
(3) Phenylpyruvate => L-Phenylalanine. L-Phenylalanine + 2-Oxoglutarate <=> Phenylpyruvate + L-Glutamate (R00694, EC 2.6.1.9). Catalysed by histidinol-phosphate aminotransferase: M943_08340, M943_11550, M943_19385.

Tyrosine biosynthesis, chorismate => HPP => tyrosine (module M00025, partly present)
(1) Chorismate => Prephenate. Reaction R01715 (M943_04970, M943_09790), as in step 1 of module M00024.
(2) Prephenate => 3-(4-Hydroxyphenyl)pyruvate. Prephenate + NAD+ <=> 3-(4-Hydroxyphenyl)pyruvate + CO2 + NADH + H+ (R01728, EC 1.3.1.12). Catalysed by prephenate dehydrogenase: M943_19285.
(3) 3-(4-Hydroxyphenyl)pyruvate => L-Tyrosine. L-Tyrosine + 2-Oxoglutarate <=> 3-(4-Hydroxyphenyl)pyruvate + L-Glutamate (R00734, EC 2.6.1.9). Catalysed by histidinol-phosphate aminotransferase: M943_08340, M943_11550, M943_19385.

Formaldehyde assimilation, ribulose monophosphate pathway (module M00345, partly present)
(1) D-Ribulose 5-phosphate + Formaldehyde <=> D-arabino-Hex-3-ulose 6-phosphate. Reaction R05338. No gene is listed for this step.
(2) D-arabino-Hex-3-ulose 6-phosphate <=> D-Fructose 6-phosphate. Reaction R05339. No gene is listed for this step.
(3) D-Fructose 6-phosphate <=> D-Fructose 1,6-bisphosphate. ATP + D-Fructose 6-phosphate <=> ADP + D-Fructose 1,6-bisphosphate (R00756, EC 2.7.1.11). Catalysed by 6-phosphofructokinase 2: M943_10520; ATP-dependent phosphofructokinase / diphosphate-dependent phosphofructokinase: M943_15525.
(4) D-Fructose 1,6-bisphosphate <=> D-Glyceraldehyde 3-phosphate. D-Fructose 1,6-bisphosphate <=> Glycerone phosphate + D-Glyceraldehyde 3-phosphate (R01068, EC 4.1.2.13). Catalysed by fructose-bisphosphate aldolase, class II: M943_01895.

Further reactions
L-Threonine => 2-Oxobutanoate. L-Threonine <=> 2-Oxobutanoate + Ammonia (R00996, EC 4.3.1.19). Catalysed by threonine dehydratase: M943_08145.
L-Methionine => S-Adenosyl-L-methionine. Orthophosphate + Diphosphate + S-Adenosyl-L-methionine <=> ATP + L-Methionine + H2O (R00177, EC 2.5.1.6). Catalysed by S-adenosylmethionine synthetase: M943_07305.
S-Adenosyl-L-homocysteine => S-Ribosyl-L-homocysteine. S-Adenosyl-L-homocysteine + H2O <=> S-Ribosyl-L-homocysteine + Adenine (R00194, EC 3.2.2.9). Catalysed by adenosylhomocysteine nucleosidase: M943_00525.
O-Phospho-L-homoserine => L-Threonine. O-Phospho-L-homoserine + H2O <=> L-Threonine + Orthophosphate (R01466, EC 4.2.3.1). Catalysed by threonine synthase: M943_06770.
(R)-2-Methylmalate => 2-Methylmaleate. (R)-2-Methylmalate <=> 2-Methylmaleate + H2O (R03896, EC 4.2.1.35). Catalysed by 3-isopropylmalate/(R)-2-methylmalate dehydratase large subunit: M943_15390; 3-isopropylmalate/(R)-2-methylmalate dehydratase small subunit: M943_15385.
2-Methylmaleate => D-erythro-3-Methylmalate. 2-Methylmaleate + H2O <=> D-erythro-3-Methylmalate (R03898, EC 4.2.1.35). Catalysed by 3-isopropylmalate/(R)-2-methylmalate dehydratase large subunit: M943_15390; 3-isopropylmalate/(R)-2-methylmalate dehydratase small subunit: M943_15385.
L-Arogenate => L-Phenylalanine. L-Arogenate <=> L-Phenylalanine + H2O + CO2 (R00691, EC 4.2.1.51). Catalysed by prephenate dehydratase: M943_19705.
L-Serine + L-Homocysteine => L-Cystathionine. L-Serine + L-Homocysteine <=> L-Cystathionine + H2O (R01290, EC 4.2.1.22). Catalysed by cystathionine beta-synthase: M943_05675.
D-Ribose 5-phosphate => 5-Phospho-alpha-D-ribose 1-diphosphate. ATP + D-Ribose 5-phosphate <=> AMP + 5-Phospho-alpha-D-ribose 1-diphosphate (R01049, EC 2.7.6.1). Catalysed by ribose-phosphate pyrophosphokinase: M943_05345.
Pyruvate => Oxaloacetate. ATP + Pyruvate + HCO3- <=> ADP + Orthophosphate + Oxaloacetate (R00344, EC 6.4.1.1). Catalysed by pyruvate carboxylase: M943_15285.
3-Methyl-2-oxobutanoic acid => alpha-Isopropylmalate. alpha-Isopropylmalate + CoA <=> Acetyl-CoA + 3-Methyl-2-oxobutanoic acid + H2O (R01213, EC 2.3.3.13). Catalysed by 2-isopropylmalate synthase: M943_19065.
alpha-Isopropylmalate => (2R,3S)-3-Isopropylmalate. (2R,3S)-3-Isopropylmalate <=> alpha-Isopropylmalate (R10170, EC 4.2.1.33). Catalysed by 3-isopropylmalate/(R)-2-methylmalate dehydratase large subunit: M943_15390; 3-isopropylmalate/(R)-2-methylmalate dehydratase small subunit: M943_15385.
L-Aspartate => L-Asparagine. ATP + L-Aspartate + L-Glutamine + H2O <=> AMP + Diphosphate + L-Asparagine + L-Glutamate (R00578, EC 6.3.5.4). Catalysed by asparagine synthase (glutamine-hydrolysing): M943_11390.
L-Glutamate => L-Glutamine. ATP + L-Glutamate + Ammonia <=> ADP + Orthophosphate + L-Glutamine (R00253, EC 6.3.1.2). Catalysed by glutamine synthetase: M943_09755, M943_11490, M943_11500, M943_14760.
L-Glutamine => L-Glutamate. 2 L-Glutamate + NADP+ <=> L-Glutamine + 2-Oxoglutarate + NADPH + H+ (R00114, EC 1.4.1.13). Catalysed by glutamate synthase (NADPH) large chain: M943_19830; glutamate synthase (NADPH) small chain: gltD (M943_19825).
Glycine <=> L-Serine. 5,10-Methylenetetrahydrofolate + Glycine + H2O <=> Tetrahydrofolate + L-Serine (R00945, EC 2.1.2.1). Catalysed by glycine hydroxymethyltransferase: M943_00395, M943_05765.
L-Serine => Pyruvate. L-Serine <=> Pyruvate + Ammonia (R00220, EC 4.3.1.17, 4.3.1.19). Catalysed by L-serine dehydratase: M943_00390; threonine dehydratase: M943_08145.
2-Oxoglutarate <=> L-Glutamate. L-Alanine + 2-Oxoglutarate <=> Pyruvate + L-Glutamate (R00258, EC 2.6.1.2). Catalysed by alanine-synthesizing transaminase: M943_01765.
(S)-1-Pyrroline-5-carboxylate => L-Proline. L-Proline + NAD+ <=> (S)-1-Pyrroline-5-carboxylate + NADH + H+ (R01248, EC 1.5.1.2). Catalysed by pyrroline-5-carboxylate reductase: M943_02600.
O-Phospho-L-serine => L-Cysteine. O-Phospho-L-serine + Hydrogen sulfide <=> L-Cysteine + Orthophosphate (R07274, EC 2.5.1.47). Catalysed by cysteine synthase: M943_12065, M943_18920.
L-Histidinol => L-Histidine. L-Histidinol + 2 NAD+ + H2O <=> L-Histidine + 2 NADH + 2 H+ (R01158, EC 1.1.1.23). Catalysed by histidinol dehydrogenase: M943_08335.
L-Leucine <=> 4-Methyl-2-oxopentanoate. L-Leucine + 2-Oxoglutarate <=> 4-Methyl-2-oxopentanoate + L-Glutamate (R01090, EC 2.6.1.42). Catalysed by branched-chain amino acid aminotransferase: M943_11435.

Modules complete in this genome
Valine/isoleucine biosynthesis, pyruvate => valine / 2-oxobutanoate => isoleucine (M00019)
Serine biosynthesis, glycerate-3P => serine (M00020)
Cysteine biosynthesis, serine => cysteine (M00021)
Histidine biosynthesis, PRPP => histidine (M00026)
Ornithine biosynthesis, glutamate => ornithine (M00028)
Citrate cycle, first carbon oxidation, oxaloacetate => 2-oxoglutarate (M00010)
Glycolysis, core module involving three-carbon compounds (M00002)
PRPP biosynthesis, ribose-5P => PRPP (M00005)
Pentose phosphate pathway, non-oxidative phase, fructose-6P => ribose-5P (M00007)
Proline biosynthesis, glutamate => proline (M00015)
Lysine biosynthesis, succinyl-DAP pathway, aspartate => lysine (M00016)
Methionine biosynthesis, aspartate => homoserine => methionine (M00017)
Threonine biosynthesis, aspartate => homoserine => threonine (M00018)
Isoleucine biosynthesis, threonine => 2-oxobutanoate => isoleucine (M00570)
Arginine biosynthesis, ornithine => arginine (M00844)
